Path2Models BMID000000142029: Reactions with no subsystem (part 10 of 17)
Organism: Shewanella baltica (strain OS678)
840 reactions and 7046 genes.

198. MNXR61974_i, EC 2.5.1.18
   H(+) + 2,4-dinitrophenyl-S-glutathione + Cl(-) ⇌ 1-chloro-2,4-dinitrobenzene + glutathione  (intracellular)
   Genes: MetaCyc_GJDB_5_MONOMER or MetaCyc_GJDB_5_MONOMER_100 or MetaCyc_GJDB_5_MONOMER_101 or MetaCyc_GJDB_5_MONOMER_102 or MetaCyc_GJDB_5_MONOMER_103 or MetaCyc_GJDB_5_MONOMER_104 or MetaCyc_GJDB_5_MONOMER_105 or MetaCyc_GJDB_5_MONOMER_106 or MetaCyc_GJDB_5_MONOMER_107 or MetaCyc_GJDB_5_MONOMER_108 or MetaCyc_GJDB_5_MONOMER_109 or MetaCyc_GJDB_5_MONOMER_110 or MetaCyc_GJDB_5_MONOMER_111 or MetaCyc_GJDB_5_MONOMER_112 or MetaCyc_GJDB_5_MONOMER_113 or MetaCyc_GJDB_5_MONOMER_114 or MetaCyc_GJDB_5_MONOMER_115 or MetaCyc_GJDB_5_MONOMER_116 or MetaCyc_GJDB_5_MONOMER_117 or MetaCyc_GJDB_5_MONOMER_118 or MetaCyc_GJDB_5_MONOMER_119 or MetaCyc_GJDB_5_MONOMER_120 or MetaCyc_GJDB_5_MONOMER_121 or MetaCyc_GJDB_5_MONOMER_122 or MetaCyc_GJDB_5_MONOMER_123 or MetaCyc_GJDB_5_MONOMER_124 or MetaCyc_GJDB_5_MONOMER_125 or MetaCyc_GJDB_5_MONOMER_126 or MetaCyc_GJDB_5_MONOMER_127 or MetaCyc_GJDB_5_MONOMER_128 or MetaCyc_GJDB_5_MONOMER_129 or MetaCyc_GJDB_5_MONOMER_130 or MetaCyc_GJDB_5_MONOMER_131 or MetaCyc_GJDB_5_MONOMER_132 or MetaCyc_GJDB_5_MONOMER_133 or MetaCyc_GJDB_5_MONOMER_134 or MetaCyc_GJDB_5_MONOMER_135 or MetaCyc_GJDB_5_MONOMER_136 or MetaCyc_GJDB_5_MONOMER_137 or MetaCyc_GJDB_5_MONOMER_138 or MetaCyc_GJDB_5_MONOMER_139 or MetaCyc_GJDB_5_MONOMER_140 or MetaCyc_GJDB_5_MONOMER_141 or MetaCyc_GJDB_5_MONOMER_142 or MetaCyc_GJDB_5_MONOMER_143 or MetaCyc_GJDB_5_MONOMER_144 or MetaCyc_GJDB_5_MONOMER_145 or MetaCyc_GJDB_5_MONOMER_146 or MetaCyc_GJDB_5_MONOMER_147 or MetaCyc_GJDB_5_MONOMER_148 or MetaCyc_GJDB_5_MONOMER_149 or MetaCyc_GJDB_5_MONOMER_150 or MetaCyc_GJDB_5_MONOMER_151 or MetaCyc_GJDB_5_MONOMER_152 or MetaCyc_GJDB_5_MONOMER_153 or MetaCyc_GJDB_5_MONOMER_154 or MetaCyc_GJDB_5_MONOMER_155 or MetaCyc_GJDB_5_MONOMER_156 or MetaCyc_GJDB_5_MONOMER_157 or MetaCyc_GJDB_5_MONOMER_158 or MetaCyc_GJDB_5_MONOMER_159 or MetaCyc_GJDB_5_MONOMER_160 or MetaCyc_GJDB_5_MONOMER_161 or MetaCyc_GJDB_5_MONOMER_162 or MetaCyc_GJDB_5_MONOMER_163 or MetaCyc_GJDB_5_MONOMER_164 or MetaCyc_GJDB_5_MONOMER_165 or MetaCyc_GJDB_5_MONOMER_166 or MetaCyc_GJDB_5_MONOMER_167 or MetaCyc_GJDB_5_MONOMER_168 or MetaCyc_GJDB_5_MONOMER_169 or MetaCyc_GJDB_5_MONOMER_170 or MetaCyc_GJDB_5_MONOMER_171 or MetaCyc_GJDB_5_MONOMER_172 or MetaCyc_GJDB_5_MONOMER_173 or MetaCyc_GJDB_5_MONOMER_174 or MetaCyc_GJDB_5_MONOMER_175 or MetaCyc_GJDB_5_MONOMER_176 or MetaCyc_GJDB_5_MONOMER_177 or MetaCyc_GJDB_5_MONOMER_178 or MetaCyc_GJDB_5_MONOMER_179 or MetaCyc_GJDB_5_MONOMER_180 or MetaCyc_GJDB_5_MONOMER_181 or MetaCyc_GJDB_5_MONOMER_182 or MetaCyc_GJDB_5_MONOMER_183 or MetaCyc_GJDB_5_MONOMER_184 or MetaCyc_GJDB_5_MONOMER_185 or MetaCyc_GJDB_5_MONOMER_186 or MetaCyc_GJDB_5_MONOMER_187 or MetaCyc_GJDB_5_MONOMER_188 or MetaCyc_GJDB_5_MONOMER_189 or MetaCyc_GJDB_5_MONOMER_190 or MetaCyc_GJDB_5_MONOMER_191 or MetaCyc_GJDB_5_MONOMER_192 or MetaCyc_GJDB_5_MONOMER_193 or MetaCyc_GJDB_5_MONOMER_194 or MetaCyc_GJDB_5_MONOMER_195 or MetaCyc_GJDB_5_MONOMER_196 or MetaCyc_GJDB_5_MONOMER_197 or MetaCyc_GJDB_5_MONOMER_198 or MetaCyc_GJDB_5_MONOMER_199 or MetaCyc_GJDB_5_MONOMER_200 or MetaCyc_GJDB_5_MONOMER_201 or MetaCyc_GJDB_5_MONOMER_202 or MetaCyc_GJDB_5_MONOMER_203 or MetaCyc_GJDB_5_MONOMER_204 or MetaCyc_GJDB_5_MONOMER_205 or MetaCyc_GJDB_5_MONOMER_206 or MetaCyc_GJDB_5_MONOMER_207 or MetaCyc_GJDB_5_MONOMER_208 or MetaCyc_GJDB_5_MONOMER_209 or MetaCyc_GJDB_5_MONOMER_210 or MetaCyc_GJDB_5_MONOMER_211 or MetaCyc_GJDB_5_MONOMER_212 or MetaCyc_GJDB_5_MONOMER_213 or MetaCyc_GJDB_5_MONOMER_214 or MetaCyc_GJDB_5_MONOMER_215 or MetaCyc_GJDB_5_MONOMER_216 or MetaCyc_GJDB_5_MONOMER_217 or MetaCyc_GJDB_5_MONOMER_218 or MetaCyc_GJDB_5_MONOMER_219 or MetaCyc_GJDB_5_MONOMER_220 or MetaCyc_GJDB_5_MONOMER_221 or MetaCyc_GJDB_5_MONOMER_222 or MetaCyc_GJDB_5_MONOMER_223 or MetaCyc_GJDB_5_MONOMER_224 or MetaCyc_GJDB_5_MONOMER_225 or MetaCyc_GJDB_5_MONOMER_226 or MetaCyc_GJDB_5_MONOMER_227 or MetaCyc_GJDB_5_MONOMER_228 or MetaCyc_GJDB_5_MONOMER_229 or MetaCyc_GJDB_5_MONOMER_230 or MetaCyc_GJDB_5_MONOMER_231 or MetaCyc_GJDB_5_MONOMER_232 or MetaCyc_GJDB_5_MONOMER_233 or MetaCyc_GJDB_5_MONOMER_234 or MetaCyc_GJDB_5_MONOMER_235 or MetaCyc_GJDB_5_MONOMER_236 or MetaCyc_GJDB_5_MONOMER_237 or MetaCyc_GJDB_5_MONOMER_238 or MetaCyc_GJDB_5_MONOMER_239 or MetaCyc_GJDB_5_MONOMER_240 or MetaCyc_GJDB_5_MONOMER_241 or MetaCyc_GJDB_5_MONOMER_242 or MetaCyc_GJDB_5_MONOMER_243 or MetaCyc_GJDB_5_MONOMER_244 or MetaCyc_GJDB_5_MONOMER_245 or MetaCyc_GJDB_5_MONOMER_246 or MetaCyc_GJDB_5_MONOMER_247 or MetaCyc_GJDB_5_MONOMER_248 or MetaCyc_GJDB_5_MONOMER_249 or MetaCyc_GJDB_5_MONOMER_250 or MetaCyc_GJDB_5_MONOMER_251 or MetaCyc_GJDB_5_MONOMER_252 or MetaCyc_GJDB_5_MONOMER_253 or MetaCyc_GJDB_5_MONOMER_254 or MetaCyc_GJDB_5_MONOMER_255 or MetaCyc_GJDB_5_MONOMER_256 or MetaCyc_GJDB_5_MONOMER_257 or MetaCyc_GJDB_5_MONOMER_258 or MetaCyc_GJDB_5_MONOMER_259 or MetaCyc_GJDB_5_MONOMER_260 or MetaCyc_GJDB_5_MONOMER_261 or MetaCyc_GJDB_5_MONOMER_262 or MetaCyc_GJDB_5_MONOMER_263 or MetaCyc_GJDB_5_MONOMER_264 or MetaCyc_GJDB_5_MONOMER_265 or MetaCyc_GJDB_5_MONOMER_266 or MetaCyc_GJDB_5_MONOMER_267 or MetaCyc_GJDB_5_MONOMER_268 or MetaCyc_GJDB_5_MONOMER_269 or MetaCyc_GJDB_5_MONOMER_270 or MetaCyc_GJDB_5_MONOMER_271 or MetaCyc_GJDB_5_MONOMER_272 or MetaCyc_GJDB_5_MONOMER_273 or MetaCyc_GJDB_5_MONOMER_274 or MetaCyc_GJDB_5_MONOMER_275 or MetaCyc_GJDB_5_MONOMER_276 or MetaCyc_GJDB_5_MONOMER_277 or MetaCyc_GJDB_5_MONOMER_278 or MetaCyc_GJDB_5_MONOMER_279 or MetaCyc_GJDB_5_MONOMER_280 or MetaCyc_GJDB_5_MONOMER_281 or MetaCyc_GJDB_5_MONOMER_282 or MetaCyc_GJDB_5_MONOMER_283 or MetaCyc_GJDB_5_MONOMER_284 or MetaCyc_GJDB_5_MONOMER_285 or MetaCyc_GJDB_5_MONOMER_286 or MetaCyc_GJDB_5_MONOMER_287 or MetaCyc_GJDB_5_MONOMER_288 or MetaCyc_GJDB_5_MONOMER_289 or MetaCyc_GJDB_5_MONOMER_290 or MetaCyc_GJDB_5_MONOMER_291 or MetaCyc_GJDB_5_MONOMER_292 or MetaCyc_GJDB_5_MONOMER_293 or MetaCyc_GJDB_5_MONOMER_294 or MetaCyc_GJDB_5_MONOMER_295 or MetaCyc_GJDB_5_MONOMER_296 or MetaCyc_GJDB_5_MONOMER_297 or MetaCyc_GJDB_5_MONOMER_298 or MetaCyc_GJDB_5_MONOMER_299 or MetaCyc_GJDB_5_MONOMER_300 or MetaCyc_GJDB_5_MONOMER_301 or MetaCyc_GJDB_5_MONOMER_302 or MetaCyc_GJDB_5_MONOMER_303 or MetaCyc_GJDB_5_MONOMER_304 or MetaCyc_GJDB_5_MONOMER_305 or MetaCyc_GJDB_5_MONOMER_306 or MetaCyc_GJDB_5_MONOMER_307 or MetaCyc_GJDB_5_MONOMER_308 or MetaCyc_GJDB_5_MONOMER_309 or MetaCyc_GJDB_5_MONOMER_310 or MetaCyc_GJDB_5_MONOMER_311 or MetaCyc_GJDB_5_MONOMER_312 or MetaCyc_GJDB_5_MONOMER_313 or MetaCyc_GJDB_5_MONOMER_314 or MetaCyc_GJDB_5_MONOMER_315 or MetaCyc_GJDB_5_MONOMER_316 or MetaCyc_GJDB_5_MONOMER_317 or MetaCyc_GJDB_5_MONOMER_318 or MetaCyc_GJDB_5_MONOMER_319 or MetaCyc_GJDB_5_MONOMER_320 or MetaCyc_GJDB_5_MONOMER_321 or MetaCyc_GJDB_5_MONOMER_322 or MetaCyc_GJDB_5_MONOMER_323 or MetaCyc_GJDB_5_MONOMER_324 or MetaCyc_GJDB_5_MONOMER_325 or MetaCyc_GJDB_5_MONOMER_326 or MetaCyc_GJDB_5_MONOMER_327 or MetaCyc_GJDB_5_MONOMER_328 or MetaCyc_GJDB_5_MONOMER_329 or MetaCyc_GJDB_5_MONOMER_330 or MetaCyc_GJDB_5_MONOMER_331 or MetaCyc_GJDB_5_MONOMER_332 or MetaCyc_GJDB_5_MONOMER_333 or MetaCyc_GJDB_5_MONOMER_334 or MetaCyc_GJDB_5_MONOMER_335 or MetaCyc_GJDB_5_MONOMER_336 or MetaCyc_GJDB_5_MONOMER_337 or MetaCyc_GJDB_5_MONOMER_338 or MetaCyc_GJDB_5_MONOMER_339 or MetaCyc_GJDB_5_MONOMER_340 or MetaCyc_GJDB_5_MONOMER_341 or MetaCyc_GJDB_5_MONOMER_342 or MetaCyc_GJDB_5_MONOMER_343 or MetaCyc_GJDB_5_MONOMER_344 or MetaCyc_GJDB_5_MONOMER_345 or MetaCyc_GJDB_5_MONOMER_346 or MetaCyc_GJDB_5_MONOMER_347 or MetaCyc_GJDB_5_MONOMER_348 or MetaCyc_GJDB_5_MONOMER_349 or MetaCyc_GJDB_5_MONOMER_350 or MetaCyc_GJDB_5_MONOMER_351 or MetaCyc_GJDB_5_MONOMER_352 or MetaCyc_GJDB_5_MONOMER_353 or MetaCyc_GJDB_5_MONOMER_354 or MetaCyc_GJDB_5_MONOMER_355 or MetaCyc_GJDB_5_MONOMER_356 or MetaCyc_GJDB_5_MONOMER_357 or MetaCyc_GJDB_5_MONOMER_358 or MetaCyc_GJDB_5_MONOMER_359 or MetaCyc_GJDB_5_MONOMER_360 or MetaCyc_GJDB_5_MONOMER_361 or MetaCyc_GJDB_5_MONOMER_362 or MetaCyc_GJDB_5_MONOMER_363 or MetaCyc_GJDB_5_MONOMER_364 or MetaCyc_GJDB_5_MONOMER_365 or MetaCyc_GJDB_5_MONOMER_366 or MetaCyc_GJDB_5_MONOMER_367 or MetaCyc_GJDB_5_MONOMER_368 or MetaCyc_GJDB_5_MONOMER_369 or MetaCyc_GJDB_5_MONOMER_370 or MetaCyc_GJDB_5_MONOMER_371 or MetaCyc_GJDB_5_MONOMER_372 or MetaCyc_GJDB_5_MONOMER_373 or MetaCyc_GJDB_5_MONOMER_374 or MetaCyc_GJDB_5_MONOMER_375 or MetaCyc_GJDB_5_MONOMER_376 or MetaCyc_GJDB_5_MONOMER_377 or MetaCyc_GJDB_5_MONOMER_378 or MetaCyc_GJDB_5_MONOMER_379 or MetaCyc_GJDB_5_MONOMER_380 or MetaCyc_GJDB_5_MONOMER_381 or MetaCyc_GJDB_5_MONOMER_382 or MetaCyc_GJDB_5_MONOMER_383 or MetaCyc_GJDB_5_MONOMER_384 or MetaCyc_GJDB_5_MONOMER_385 or MetaCyc_GJDB_5_MONOMER_386 or MetaCyc_GJDB_5_MONOMER_387 or MetaCyc_GJDB_5_MONOMER_388 or MetaCyc_GJDB_5_MONOMER_389 or MetaCyc_GJDB_5_MONOMER_390 or MetaCyc_GJDB_5_MONOMER_391 or MetaCyc_GJDB_5_MONOMER_392 or MetaCyc_GJDB_5_MONOMER_393 or MetaCyc_GJDB_5_MONOMER_394 or MetaCyc_GJDB_5_MONOMER_395 or MetaCyc_GJDB_5_MONOMER_396 or MetaCyc_GJDB_5_MONOMER_397 or MetaCyc_GJDB_5_MONOMER_398 or MetaCyc_GJDB_5_MONOMER_399 or MetaCyc_GJDB_5_MONOMER_400 or MetaCyc_GJDB_5_MONOMER_401 or MetaCyc_GJDB_5_MONOMER_402 or MetaCyc_GJDB_5_MONOMER_403 or MetaCyc_GJDB_5_MONOMER_404 or MetaCyc_GJDB_5_MONOMER_405 or MetaCyc_GJDB_5_MONOMER_406 or MetaCyc_GJDB_5_MONOMER_407 or MetaCyc_GJDB_5_MONOMER_408 or MetaCyc_GJDB_5_MONOMER_409 or MetaCyc_GJDB_5_MONOMER_410 or MetaCyc_GJDB_5_MONOMER_411 or MetaCyc_GJDB_5_MONOMER_412 or MetaCyc_GJDB_5_MONOMER_413 or MetaCyc_GJDB_5_MONOMER_414 or MetaCyc_GJDB_5_MONOMER_415 or MetaCyc_GJDB_5_MONOMER_416 or MetaCyc_GJDB_5_MONOMER_417 or MetaCyc_GJDB_5_MONOMER_418 or MetaCyc_GJDB_5_MONOMER_419 or MetaCyc_GJDB_5_MONOMER_420 or MetaCyc_GJDB_5_MONOMER_421 or MetaCyc_GJDB_5_MONOMER_422 or MetaCyc_GJDB_5_MONOMER_423 or MetaCyc_GJDB_5_MONOMER_424 or MetaCyc_GJDB_5_MONOMER_425 or MetaCyc_GJDB_5_MONOMER_426 or MetaCyc_GJDB_5_MONOMER_427 or MetaCyc_GJDB_5_MONOMER_428 or MetaCyc_GJDB_5_MONOMER_429 or MetaCyc_GJDB_5_MONOMER_430 or MetaCyc_GJDB_5_MONOMER_431 or MetaCyc_GJDB_5_MONOMER_432 or MetaCyc_GJDB_5_MONOMER_433 or MetaCyc_GJDB_5_MONOMER_434 or MetaCyc_GJDB_5_MONOMER_435 or MetaCyc_GJDB_5_MONOMER_436 or MetaCyc_GJDB_5_MONOMER_437 or MetaCyc_GJDB_5_MONOMER_438 or MetaCyc_GJDB_5_MONOMER_439 or MetaCyc_GJDB_5_MONOMER_440 or MetaCyc_GJDB_5_MONOMER_441 or MetaCyc_GJDB_5_MONOMER_442 or MetaCyc_GJDB_5_MONOMER_443 or MetaCyc_GJDB_5_MONOMER_444 or MetaCyc_GJDB_5_MONOMER_445 or MetaCyc_GJDB_5_MONOMER_446 or MetaCyc_GJDB_5_MONOMER_447 or MetaCyc_GJDB_5_MONOMER_448 or MetaCyc_GJDB_5_MONOMER_449 or MetaCyc_GJDB_5_MONOMER_450 or MetaCyc_GJDB_5_MONOMER_451 or MetaCyc_GJDB_5_MONOMER_452 or MetaCyc_GJDB_5_MONOMER_453 or MetaCyc_GJDB_5_MONOMER_454 or MetaCyc_GJDB_5_MONOMER_455 or MetaCyc_GJDB_5_MONOMER_456 or MetaCyc_GJDB_5_MONOMER_457 or MetaCyc_GJDB_5_MONOMER_458 or MetaCyc_GJDB_5_MONOMER_459 or MetaCyc_GJDB_5_MONOMER_460 or MetaCyc_GJDB_5_MONOMER_461 or MetaCyc_GJDB_5_MONOMER_462 or MetaCyc_GJDB_5_MONOMER_463 or MetaCyc_GJDB_5_MONOMER_464 or MetaCyc_GJDB_5_MONOMER_465 or MetaCyc_GJDB_5_MONOMER_466 or MetaCyc_GJDB_5_MONOMER_467 or MetaCyc_GJDB_5_MONOMER_468 or MetaCyc_GJDB_5_MONOMER_469 or MetaCyc_GJDB_5_MONOMER_470 or MetaCyc_GJDB_5_MONOMER_471 or MetaCyc_GJDB_5_MONOMER_472 or MetaCyc_GJDB_5_MONOMER_473 or MetaCyc_GJDB_5_MONOMER_474 or MetaCyc_GJDB_5_MONOMER_475 or MetaCyc_GJDB_5_MONOMER_476 or MetaCyc_GJDB_5_MONOMER_477 or MetaCyc_GJDB_5_MONOMER_478 or MetaCyc_GJDB_5_MONOMER_479 or MetaCyc_GJDB_5_MONOMER_480 or MetaCyc_GJDB_5_MONOMER_481 or MetaCyc_GJDB_5_MONOMER_482 or MetaCyc_GJDB_5_MONOMER_483 or MetaCyc_GJDB_5_MONOMER_484 or MetaCyc_GJDB_5_MONOMER_485 or MetaCyc_GJDB_5_MONOMER_486 or MetaCyc_GJDB_5_MONOMER_487 or MetaCyc_GJDB_5_MONOMER_488 or MetaCyc_GJDB_5_MONOMER_489 or MetaCyc_GJDB_5_MONOMER_490 or MetaCyc_GJDB_5_MONOMER_491 or MetaCyc_GJDB_5_MONOMER_492 or MetaCyc_GJDB_5_MONOMER_493 or MetaCyc_GJDB_5_MONOMER_494 or MetaCyc_GJDB_5_MONOMER_495 or MetaCyc_GJDB_5_MONOMER_496 or MetaCyc_GJDB_5_MONOMER_497 or MetaCyc_GJDB_5_MONOMER_498 or MetaCyc_GJDB_5_MONOMER_499 or MetaCyc_GJDB_5_MONOMER_500 or MetaCyc_GJDB_5_MONOMER_501 or MetaCyc_GJDB_5_MONOMER_502 or MetaCyc_GJDB_5_MONOMER_503 or MetaCyc_GJDB_5_MONOMER_504 or MetaCyc_GJDB_5_MONOMER_505 or MetaCyc_GJDB_5_MONOMER_506 or MetaCyc_GJDB_5_MONOMER_507 or MetaCyc_GJDB_5_MONOMER_508 or MetaCyc_GJDB_5_MONOMER_509 or MetaCyc_GJDB_5_MONOMER_510 or MetaCyc_GJDB_5_MONOMER_511 or MetaCyc_GJDB_5_MONOMER_512 or MetaCyc_GJDB_5_MONOMER_513 or MetaCyc_GJDB_5_MONOMER_514 or MetaCyc_GJDB_5_MONOMER_515 or MetaCyc_GJDB_5_MONOMER_516 or MetaCyc_GJDB_5_MONOMER_517 or MetaCyc_GJDB_5_MONOMER_518 or MetaCyc_GJDB_5_MONOMER_519 or MetaCyc_GJDB_5_MONOMER_520 or MetaCyc_GJDB_5_MONOMER_521 or MetaCyc_GJDB_5_MONOMER_522 or MetaCyc_GJDB_5_MONOMER_523 or MetaCyc_GJDB_5_MONOMER_524 or MetaCyc_GJDB_5_MONOMER_525 or MetaCyc_GJDB_5_MONOMER_526 or MetaCyc_GJDB_5_MONOMER_527 or MetaCyc_GJDB_5_MONOMER_528 or MetaCyc_GJDB_5_MONOMER_529 or MetaCyc_GJDB_5_MONOMER_530 or MetaCyc_GJDB_5_MONOMER_531 or MetaCyc_GJDB_5_MONOMER_532 or MetaCyc_GJDB_5_MONOMER_533 or MetaCyc_GJDB_5_MONOMER_534 or MetaCyc_GJDB_5_MONOMER_535 or MetaCyc_GJDB_5_MONOMER_536 or MetaCyc_GJDB_5_MONOMER_537 or MetaCyc_GJDB_5_MONOMER_538 or MetaCyc_GJDB_5_MONOMER_539 or MetaCyc_GJDB_5_MONOMER_540 or MetaCyc_GJDB_5_MONOMER_541 or MetaCyc_GJDB_5_MONOMER_542 or MetaCyc_GJDB_5_MONOMER_543 or MetaCyc_GJDB_5_MONOMER_544 or MetaCyc_GJDB_5_MONOMER_545 or MetaCyc_GJDB_5_MONOMER_546 or MetaCyc_GJDB_5_MONOMER_547 or MetaCyc_GJDB_5_MONOMER_548 or MetaCyc_GJDB_5_MONOMER_549 or MetaCyc_GJDB_5_MONOMER_550 or MetaCyc_GJDB_5_MONOMER_551 or MetaCyc_GJDB_5_MONOMER_552 or MetaCyc_GJDB_5_MONOMER_553 or MetaCyc_GJDB_5_MONOMER_554 or MetaCyc_GJDB_5_MONOMER_555 or MetaCyc_GJDB_5_MONOMER_556 or MetaCyc_GJDB_5_MONOMER_557 or MetaCyc_GJDB_5_MONOMER_558 or MetaCyc_GJDB_5_MONOMER_559 or MetaCyc_GJDB_5_MONOMER_560 or MetaCyc_GJDB_5_MONOMER_561 or MetaCyc_GJDB_5_MONOMER_562 or MetaCyc_GJDB_5_MONOMER_563 or MetaCyc_GJDB_5_MONOMER_564 or MetaCyc_GJDB_5_MONOMER_565 or MetaCyc_GJDB_5_MONOMER_566 or MetaCyc_GJDB_5_MONOMER_567 or MetaCyc_GJDB_5_MONOMER_568 or MetaCyc_GJDB_5_MONOMER_569 or MetaCyc_GJDB_5_MONOMER_570 or MetaCyc_GJDB_5_MONOMER_571 or MetaCyc_GJDB_5_MONOMER_572 or MetaCyc_GJDB_5_MONOMER_573 or MetaCyc_GJDB_5_MONOMER_574 or MetaCyc_GJDB_5_MONOMER_575 or MetaCyc_GJDB_5_MONOMER_576 or MetaCyc_GJDB_5_MONOMER_577 or MetaCyc_GJDB_5_MONOMER_578 or MetaCyc_GJDB_5_MONOMER_579 or MetaCyc_GJDB_5_MONOMER_580 or MetaCyc_GJDB_5_MONOMER_581 or MetaCyc_GJDB_5_MONOMER_582 or MetaCyc_GJDB_5_MONOMER_583 or MetaCyc_GJDB_5_MONOMER_584 or MetaCyc_GJDB_5_MONOMER_585 or MetaCyc_GJDB_5_MONOMER_586 or MetaCyc_GJDB_5_MONOMER_587 or MetaCyc_GJDB_5_MONOMER_588 or MetaCyc_GJDB_5_MONOMER_589 or MetaCyc_GJDB_5_MONOMER_590 or MetaCyc_GJDB_5_MONOMER_591 or MetaCyc_GJDB_5_MONOMER_592 or MetaCyc_GJDB_5_MONOMER_593 or MetaCyc_GJDB_5_MONOMER_594 or MetaCyc_GJDB_5_MONOMER_595 or MetaCyc_GJDB_5_MONOMER_596 or MetaCyc_GJDB_5_MONOMER_597 or MetaCyc_GJDB_5_MONOMER_598 or MetaCyc_GJDB_5_MONOMER_599 or MetaCyc_GJDB_5_MONOMER_600 or MetaCyc_GJDB_5_MONOMER_601 or MetaCyc_GJDB_5_MONOMER_602 or MetaCyc_GJDB_5_MONOMER_603 or MetaCyc_GJDB_5_MONOMER_604 or MetaCyc_GJDB_5_MONOMER_605 or MetaCyc_GJDB_5_MONOMER_606 or MetaCyc_GJDB_5_MONOMER_607 or MetaCyc_GJDB_5_MONOMER_608 or MetaCyc_GJDB_5_MONOMER_609 or MetaCyc_GJDB_5_MONOMER_610 or MetaCyc_GJDB_5_MONOMER_611 or MetaCyc_GJDB_5_MONOMER_612 or MetaCyc_GJDB_5_MONOMER_613 or MetaCyc_GJDB_5_MONOMER_614 or MetaCyc_GJDB_5_MONOMER_615 or MetaCyc_GJDB_5_MONOMER_616 or MetaCyc_GJDB_5_MONOMER_617 or MetaCyc_GJDB_5_MONOMER_618 or MetaCyc_GJDB_5_MONOMER_619 or MetaCyc_GJDB_5_MONOMER_620 or MetaCyc_GJDB_5_MONOMER_621 or MetaCyc_GJDB_5_MONOMER_622 or MetaCyc_GJDB_5_MONOMER_623 or MetaCyc_GJDB_5_MONOMER_624 or MetaCyc_GJDB_5_MONOMER_625 or MetaCyc_GJDB_5_MONOMER_626 or MetaCyc_GJDB_5_MONOMER_627 or MetaCyc_GJDB_5_MONOMER_628 or MetaCyc_GJDB_5_MONOMER_629 or MetaCyc_GJDB_5_MONOMER_630 or MetaCyc_GJDB_5_MONOMER_631 or MetaCyc_GJDB_5_MONOMER_632 or MetaCyc_GJDB_5_MONOMER_633 or MetaCyc_GJDB_5_MONOMER_634 or MetaCyc_GJDB_5_MONOMER_635 or MetaCyc_GJDB_5_MONOMER_636 or MetaCyc_GJDB_5_MONOMER_637 or MetaCyc_GJDB_5_MONOMER_638 or MetaCyc_GJDB_5_MONOMER_639 or MetaCyc_GJDB_5_MONOMER_640 or MetaCyc_GJDB_5_MONOMER_641 or MetaCyc_GJDB_5_MONOMER_642 or MetaCyc_GJDB_5_MONOMER_643 or MetaCyc_GJDB_5_MONOMER_644 or MetaCyc_GJDB_5_MONOMER_645 or MetaCyc_GJDB_5_MONOMER_646 or MetaCyc_GJDB_5_MONOMER_647 or MetaCyc_GJDB_5_MONOMER_648 or MetaCyc_GJDB_5_MONOMER_649 or MetaCyc_GJDB_5_MONOMER_650 or MetaCyc_GJDB_5_MONOMER_651 or MetaCyc_GJDB_5_MONOMER_652 or MetaCyc_GJDB_5_MONOMER_653 or MetaCyc_GJDB_5_MONOMER_654 or MetaCyc_GJDB_5_MONOMER_655 or MetaCyc_GJDB_5_MONOMER_656 or MetaCyc_GJDB_5_MONOMER_657 or MetaCyc_GJDB_5_MONOMER_658 or MetaCyc_GJDB_5_MONOMER_659 or MetaCyc_GJDB_5_MONOMER_660 or MetaCyc_GJDB_5_MONOMER_661 or MetaCyc_GJDB_5_MONOMER_662 or MetaCyc_GJDB_5_MONOMER_663 or MetaCyc_GJDB_5_MONOMER_664 or MetaCyc_GJDB_5_MONOMER_665 or MetaCyc_GJDB_5_MONOMER_666 or MetaCyc_GJDB_5_MONOMER_667 or MetaCyc_GJDB_5_MONOMER_668 or MetaCyc_GJDB_5_MONOMER_669 or MetaCyc_GJDB_5_MONOMER_670 or MetaCyc_GJDB_5_MONOMER_671 or MetaCyc_GJDB_5_MONOMER_672 or MetaCyc_GJDB_5_MONOMER_673 or MetaCyc_GJDB_5_MONOMER_674 or MetaCyc_GJDB_5_MONOMER_675 or MetaCyc_GJDB_5_MONOMER_676 or MetaCyc_GJDB_5_MONOMER_677 or MetaCyc_GJDB_5_MONOMER_678 or MetaCyc_GJDB_5_MONOMER_679 or MetaCyc_GJDB_5_MONOMER_680 or MetaCyc_GJDB_5_MONOMER_681 or MetaCyc_GJDB_5_MONOMER_682 or MetaCyc_GJDB_5_MONOMER_683 or MetaCyc_GJDB_5_MONOMER_684 or MetaCyc_GJDB_5_MONOMER_685 or MetaCyc_GJDB_5_MONOMER_686 or MetaCyc_GJDB_5_MONOMER_687 or MetaCyc_GJDB_5_MONOMER_688 or MetaCyc_GJDB_5_MONOMER_689 or MetaCyc_GJDB_5_MONOMER_690 or MetaCyc_GJDB_5_MONOMER_691 or MetaCyc_GJDB_5_MONOMER_692 or MetaCyc_GJDB_5_MONOMER_693 or MetaCyc_GJDB_5_MONOMER_694 or MetaCyc_GJDB_5_MONOMER_695 or MetaCyc_GJDB_5_MONOMER_696 or MetaCyc_GJDB_5_MONOMER_697 or MetaCyc_GJDB_5_MONOMER_698 or MetaCyc_GJDB_5_MONOMER_699 or MetaCyc_GJDB_5_MONOMER_700 or MetaCyc_GJDB_5_MONOMER_701 or MetaCyc_GJDB_5_MONOMER_702 or MetaCyc_GJDB_5_MONOMER_703 or MetaCyc_GJDB_5_MONOMER_704 or MetaCyc_GJDB_5_MONOMER_705 or MetaCyc_GJDB_5_MONOMER_706 or MetaCyc_GJDB_5_MONOMER_707 or MetaCyc_GJDB_5_MONOMER_708 or MetaCyc_GJDB_5_MONOMER_709 or MetaCyc_GJDB_5_MONOMER_710 or MetaCyc_GJDB_5_MONOMER_711 or MetaCyc_GJDB_5_MONOMER_712 or MetaCyc_GJDB_5_MONOMER_713 or MetaCyc_GJDB_5_MONOMER_714 or MetaCyc_GJDB_5_MONOMER_715 or MetaCyc_GJDB_5_MONOMER_716 or MetaCyc_GJDB_5_MONOMER_717 or MetaCyc_GJDB_5_MONOMER_718 or MetaCyc_GJDB_5_MONOMER_719 or MetaCyc_GJDB_5_MONOMER_720 or MetaCyc_GJDB_5_MONOMER_721 or MetaCyc_GJDB_5_MONOMER_722 or MetaCyc_GJDB_5_MONOMER_723 or MetaCyc_GJDB_5_MONOMER_724 or MetaCyc_GJDB_5_MONOMER_725 or MetaCyc_GJDB_5_MONOMER_726 or MetaCyc_GJDB_5_MONOMER_727 or MetaCyc_GJDB_5_MONOMER_728 or MetaCyc_GJDB_5_MONOMER_729 or MetaCyc_GJDB_5_MONOMER_730 or MetaCyc_GJDB_5_MONOMER_731 or MetaCyc_GJDB_5_MONOMER_732 or MetaCyc_GJDB_5_MONOMER_733 or MetaCyc_GJDB_5_MONOMER_734 or MetaCyc_GJDB_5_MONOMER_735 or MetaCyc_GJDB_5_MONOMER_736 or MetaCyc_GJDB_5_MONOMER_737 or MetaCyc_GJDB_5_MONOMER_738 or MetaCyc_GJDB_5_MONOMER_739 or MetaCyc_GJDB_5_MONOMER_740 or MetaCyc_GJDB_5_MONOMER_741 or MetaCyc_GJDB_5_MONOMER_742 or MetaCyc_GJDB_5_MONOMER_743 or MetaCyc_GJDB_5_MONOMER_744 or MetaCyc_GJDB_5_MONOMER_745 or MetaCyc_GJDB_5_MONOMER_746 or MetaCyc_GJDB_5_MONOMER_747 or MetaCyc_GJDB_5_MONOMER_748 or MetaCyc_GJDB_5_MONOMER_749 or MetaCyc_GJDB_5_MONOMER_750 or MetaCyc_GJDB_5_MONOMER_751 or MetaCyc_GJDB_5_MONOMER_752 or MetaCyc_GJDB_5_MONOMER_753 or MetaCyc_GJDB_5_MONOMER_754 or MetaCyc_GJDB_5_MONOMER_755 or MetaCyc_GJDB_5_MONOMER_756 or MetaCyc_GJDB_5_MONOMER_757 or MetaCyc_GJDB_5_MONOMER_758 or MetaCyc_GJDB_5_MONOMER_759

(continued) or MetaCyc_GJDB_5_MONOMER_760 or MetaCyc_GJDB_5_MONOMER_761 or MetaCyc_GJDB_5_MONOMER_762 or MetaCyc_GJDB_5_MONOMER_763 or MetaCyc_GJDB_5_MONOMER_764 or MetaCyc_GJDB_5_MONOMER_765 or MetaCyc_GJDB_5_MONOMER_766 or MetaCyc_GJDB_5_MONOMER_767 or MetaCyc_GJDB_5_MONOMER_768 or MetaCyc_GJDB_5_MONOMER_769 or MetaCyc_GJDB_5_MONOMER_770 or MetaCyc_GJDB_5_MONOMER_771 or MetaCyc_GJDB_5_MONOMER_772 or MetaCyc_GJDB_5_MONOMER_773 or MetaCyc_GJDB_5_MONOMER_774 or MetaCyc_GJDB_5_MONOMER_775 or MetaCyc_GJDB_5_MONOMER_776 or MetaCyc_GJDB_5_MONOMER_777 or MetaCyc_GJDB_5_MONOMER_778 or MetaCyc_GJDB_5_MONOMER_779 or MetaCyc_GJDB_5_MONOMER_780 or MetaCyc_GJDB_5_MONOMER_781 or MetaCyc_GJDB_5_MONOMER_782 or MetaCyc_GJDB_5_MONOMER_783 or MetaCyc_GJDB_5_MONOMER_784 or MetaCyc_GJDB_5_MONOMER_785 or MetaCyc_GJDB_5_MONOMER_786 or MetaCyc_GJDB_5_MONOMER_787 or MetaCyc_GJDB_5_MONOMER_788 or MetaCyc_GJDB_5_MONOMER_789 or MetaCyc_GJDB_5_MONOMER_790 or MetaCyc_GJDB_5_MONOMER_791 or MetaCyc_GJDB_5_MONOMER_792 or MetaCyc_GJDB_5_MONOMER_793 or MetaCyc_GJDB_5_MONOMER_794 or MetaCyc_GJDB_5_MONOMER_795 or MetaCyc_GJDB_5_MONOMER_796 or MetaCyc_GJDB_5_MONOMER_797 or MetaCyc_GJDB_5_MONOMER_798 or MetaCyc_GJDB_5_MONOMER_799 or MetaCyc_GJDB_5_MONOMER_800 or MetaCyc_GJDB_5_MONOMER_801 or MetaCyc_GJDB_5_MONOMER_802 or MetaCyc_GJDB_5_MONOMER_803 or MetaCyc_GJDB_5_MONOMER_804 or MetaCyc_GJDB_5_MONOMER_805 or MetaCyc_GJDB_5_MONOMER_806 or MetaCyc_GJDB_5_MONOMER_807 or MetaCyc_GJDB_5_MONOMER_808 or MetaCyc_GJDB_5_MONOMER_809 or MetaCyc_GJDB_5_MONOMER_810 or MetaCyc_GJDB_5_MONOMER_811 or MetaCyc_GJDB_5_MONOMER_812 or MetaCyc_GJDB_5_MONOMER_813 or MetaCyc_GJDB_5_MONOMER_814 or MetaCyc_GJDB_5_MONOMER_815 or MetaCyc_GJDB_5_MONOMER_816 or MetaCyc_GJDB_5_MONOMER_817 or MetaCyc_GJDB_5_MONOMER_818 or MetaCyc_GJDB_5_MONOMER_819 or MetaCyc_GJDB_5_MONOMER_820 or MetaCyc_GJDB_5_MONOMER_821 or MetaCyc_GJDB_5_MONOMER_822 or MetaCyc_GJDB_5_MONOMER_823 or MetaCyc_GJDB_5_MONOMER_824 or MetaCyc_GJDB_5_MONOMER_825 or MetaCyc_GJDB_5_MONOMER_826 or MetaCyc_GJDB_5_MONOMER_827 or MetaCyc_GJDB_5_MONOMER_828 or MetaCyc_GJDB_5_MONOMER_829 or MetaCyc_GJDB_5_MONOMER_830 or MetaCyc_GJDB_5_MONOMER_831 or MetaCyc_GJDB_5_MONOMER_832 or MetaCyc_GJDB_5_MONOMER_833 or MetaCyc_GJDB_5_MONOMER_834 or MetaCyc_GJDB_5_MONOMER_835 or MetaCyc_GJDB_5_MONOMER_836 or MetaCyc_GJDB_5_MONOMER_837 or MetaCyc_GJDB_5_MONOMER_838 or MetaCyc_GJDB_5_MONOMER_839 or MetaCyc_GJDB_5_MONOMER_840 or MetaCyc_GJDB_5_MONOMER_841 or MetaCyc_GJDB_5_MONOMER_842 or MetaCyc_GJDB_5_MONOMER_843 or MetaCyc_GJDB_5_MONOMER_844 or MetaCyc_GJDB_5_MONOMER_845 or MetaCyc_GJDB_5_MONOMER_846 or MetaCyc_GJDB_5_MONOMER_847 or MetaCyc_GJDB_5_MONOMER_848 or MetaCyc_GJDB_5_MONOMER_849 or MetaCyc_GJDB_5_MONOMER_850 or MetaCyc_GJDB_5_MONOMER_851 or MetaCyc_GJDB_5_MONOMER_852 or MetaCyc_GJDB_5_MONOMER_853 or MetaCyc_GJDB_5_MONOMER_854 or MetaCyc_GJDB_5_MONOMER_855 or MetaCyc_GJDB_5_MONOMER_856 or MetaCyc_GJDB_5_MONOMER_857 or MetaCyc_GJDB_5_MONOMER_858 or MetaCyc_GJDB_5_MONOMER_859 or MetaCyc_GJDB_5_MONOMER_860 or MetaCyc_GJDB_5_MONOMER_861 or MetaCyc_GJDB_5_MONOMER_862 or MetaCyc_GJDB_5_MONOMER_863 or MetaCyc_GJDB_5_MONOMER_864 or MetaCyc_GJDB_5_MONOMER_865 or MetaCyc_GJDB_5_MONOMER_866 or MetaCyc_GJDB_5_MONOMER_867 or MetaCyc_GJDB_5_MONOMER_868 or MetaCyc_GJDB_5_MONOMER_869 or MetaCyc_GJDB_5_MONOMER_870 or MetaCyc_GJDB_5_MONOMER_871 or MetaCyc_GJDB_5_MONOMER_872 or MetaCyc_GJDB_5_MONOMER_873 or MetaCyc_GJDB_5_MONOMER_874 or MetaCyc_GJDB_5_MONOMER_875 or MetaCyc_GJDB_5_MONOMER_876 or MetaCyc_GJDB_5_MONOMER_877 or MetaCyc_GJDB_5_MONOMER_878 or MetaCyc_GJDB_5_MONOMER_879 or MetaCyc_GJDB_5_MONOMER_880 or MetaCyc_GJDB_5_MONOMER_881 or MetaCyc_GJDB_5_MONOMER_882 or MetaCyc_GJDB_5_MONOMER_883 or MetaCyc_GJDB_5_MONOMER_884 or MetaCyc_GJDB_5_MONOMER_885 or MetaCyc_GJDB_5_MONOMER_886 or MetaCyc_GJDB_5_MONOMER_887 or MetaCyc_GJDB_5_MONOMER_888 or MetaCyc_GJDB_5_MONOMER_889 or MetaCyc_GJDB_5_MONOMER_890 or MetaCyc_GJDB_5_MONOMER_891 or MetaCyc_GJDB_5_MONOMER_892 or MetaCyc_GJDB_5_MONOMER_893 or MetaCyc_GJDB_5_MONOMER_894 or MetaCyc_GJDB_5_MONOMER_895 or MetaCyc_GJDB_5_MONOMER_896 or MetaCyc_GJDB_5_MONOMER_897 or MetaCyc_GJDB_5_MONOMER_898 or MetaCyc_GJDB_5_MONOMER_899 or MetaCyc_GJDB_5_MONOMER_900 or MetaCyc_GJDB_5_MONOMER_901 or MetaCyc_GJDB_5_MONOMER_902 or MetaCyc_GJDB_5_MONOMER_903 or MetaCyc_GJDB_5_MONOMER_904 or MetaCyc_GJDB_5_MONOMER_905 or MetaCyc_GJDB_5_MONOMER_906 or MetaCyc_GJDB_5_MONOMER_907 or MetaCyc_GJDB_5_MONOMER_908 or MetaCyc_GJDB_5_MONOMER_909 or MetaCyc_GJDB_5_MONOMER_910 or MetaCyc_GJDB_5_MONOMER_911 or MetaCyc_GJDB_5_MONOMER_912 or MetaCyc_GJDB_5_MONOMER_913 or MetaCyc_GJDB_5_MONOMER_914 or MetaCyc_GJDB_5_MONOMER_915 or MetaCyc_GJDB_5_MONOMER_916 or MetaCyc_GJDB_5_MONOMER_917 or MetaCyc_GJDB_5_MONOMER_918 or MetaCyc_GJDB_5_MONOMER_919 or MetaCyc_GJDB_5_MONOMER_920 or MetaCyc_GJDB_5_MONOMER_921 or MetaCyc_GJDB_5_MONOMER_922 or MetaCyc_GJDB_5_MONOMER_923 or MetaCyc_GJDB_5_MONOMER_924 or MetaCyc_GJDB_5_MONOMER_925 or MetaCyc_GJDB_5_MONOMER_926 or MetaCyc_GJDB_5_MONOMER_927 or MetaCyc_GJDB_5_MONOMER_928 or MetaCyc_GJDB_5_MONOMER_929 or MetaCyc_GJDB_5_MONOMER_930 or MetaCyc_GJDB_5_MONOMER_931 or MetaCyc_GJDB_5_MONOMER_932 or MetaCyc_GJDB_5_MONOMER_933 or MetaCyc_GJDB_5_MONOMER_934 or MetaCyc_GJDB_5_MONOMER_935 or MetaCyc_GJDB_5_MONOMER_936 or MetaCyc_GJDB_5_MONOMER_937 or MetaCyc_GJDB_5_MONOMER_938 or MetaCyc_GJDB_5_MONOMER_939 or MetaCyc_GJDB_5_MONOMER_940 or MetaCyc_GJDB_5_MONOMER_941 or MetaCyc_GJDB_5_MONOMER_942 or MetaCyc_GJDB_5_MONOMER_943 or MetaCyc_GJDB_5_MONOMER_944 or MetaCyc_GJDB_5_MONOMER_945 or MetaCyc_GJDB_5_MONOMER_946 or MetaCyc_GJDB_5_MONOMER_947 or MetaCyc_GJDB_5_MONOMER_948 or MetaCyc_GJDB_5_MONOMER_949 or MetaCyc_GJDB_5_MONOMER_950 or MetaCyc_GJDB_5_MONOMER_951 or MetaCyc_GJDB_5_MONOMER_952 or MetaCyc_GJDB_5_MONOMER_953 or MetaCyc_GJDB_5_MONOMER_954 or MetaCyc_GJDB_5_MONOMER_955 or MetaCyc_GJDB_5_MONOMER_956 or MetaCyc_GJDB_5_MONOMER_957 or MetaCyc_GJDB_5_MONOMER_958 or MetaCyc_GJDB_5_MONOMER_959 or MetaCyc_GJDB_5_MONOMER_960 or MetaCyc_GJDB_5_MONOMER_961 or MetaCyc_GJDB_5_MONOMER_962 or MetaCyc_GJDB_5_MONOMER_963 or MetaCyc_GJDB_5_MONOMER_964 or MetaCyc_GJDB_5_MONOMER_965 or MetaCyc_GJDB_5_MONOMER_966 or MetaCyc_GJDB_5_MONOMER_967 or MetaCyc_GJDB_5_MONOMER_968 or MetaCyc_GJDB_5_MONOMER_969 or MetaCyc_GJDB_5_MONOMER_970 or MetaCyc_GJDB_5_MONOMER_971 or MetaCyc_GJDB_5_MONOMER_972 or MetaCyc_GJDB_5_MONOMER_973 or MetaCyc_GJDB_5_MONOMER_974 or MetaCyc_GJDB_5_MONOMER_975 or MetaCyc_GJDB_5_MONOMER_976 or MetaCyc_GJDB_5_MONOMER_977 or MetaCyc_GJDB_5_MONOMER_978 or MetaCyc_GJDB_5_MONOMER_979 or MetaCyc_GJDB_5_MONOMER_980 or MetaCyc_GJDB_5_MONOMER_981 or MetaCyc_GJDB_5_MONOMER_982 or MetaCyc_GJDB_5_MONOMER_983 or MetaCyc_GJDB_5_MONOMER_984 or MetaCyc_GJDB_5_MONOMER_985 or MetaCyc_GJDB_5_MONOMER_986 or MetaCyc_GJDB_5_MONOMER_987 or MetaCyc_GJDB_5_MONOMER_988 or MetaCyc_GJDB_5_MONOMER_989 or MetaCyc_GJDB_5_MONOMER_990 or MetaCyc_GJDB_5_MONOMER_991 or MetaCyc_GJDB_5_MONOMER_992 or MetaCyc_GJDB_5_MONOMER_993 or MetaCyc_GJDB_5_MONOMER_994 or MetaCyc_GJDB_5_MONOMER_995 or MetaCyc_GJDB_5_MONOMER_996 or MetaCyc_GJDB_5_MONOMER_997 or MetaCyc_GJDB_5_MONOMER_998 or MetaCyc_GJDB_5_MONOMER_999 or MetaCyc_GJDB_5_MONOMER_1000 or MetaCyc_GJDB_5_MONOMER_1001 or MetaCyc_GJDB_5_MONOMER_1002 or MetaCyc_GJDB_5_MONOMER_1003 or MetaCyc_GJDB_5_MONOMER_1004 or MetaCyc_GJDB_5_MONOMER_1005 or MetaCyc_GJDB_5_MONOMER_1006 or MetaCyc_GJDB_5_MONOMER_1007 or MetaCyc_GJDB_5_MONOMER_1008 or MetaCyc_GJDB_5_MONOMER_1009 or MetaCyc_GJDB_5_MONOMER_1010 or MetaCyc_GJDB_5_MONOMER_1011 or MetaCyc_GJDB_5_MONOMER_1012 or MetaCyc_GJDB_5_MONOMER_1013 or MetaCyc_GJDB_5_MONOMER_1014 or MetaCyc_GJDB_293_MONOMER or MetaCyc_GJDB_1487_MONOMER or MetaCyc_GJDB_1488_MONOMER or MetaCyc_GJDB_2545_MONOMER or MetaCyc_GJDB_3897_MONOMER or MetaCyc_GJDB_3966_MONOMER or MetaCyc_GJDB_4033_MONOMER or MetaCyc_GJDB_4555_MONOMER